One subsystem of 2702.152 (emmamglass/bacterialvaginosis_interactions), a genome-scale metabolic model of Gardnerella vaginalis: 34 reactions and 33 genes.
The model file names no subsystems; reactions are grouped by the subsystem or pathway that their identifiers have in BiGG, VMH, KEGG or MetaCyc, so a group may be only a fragment of its pathway.
Identifiers like gvg:HMPREF0421_20750 are KEGG genes, often of other species, which seem to stand in for this genome's matching genes.

- Orotidylic acid + H+ -> UMP + CO2 in the cytosol. ODCase (EC 4.1.1.23), encoded by gvg:HMPREF0421_20750 or gvh:HMPREF9231_0805.
- ATP + H+ + UMP <-> ADP + UDP in the cytosol. Ump Kinase (EC 2.7.4.14, 2.7.4.22, 2.7.4.4), encoded by ske:Sked_19860 or gvg:HMPREF0421_20809.
- H2O + UMP -> Phosphate + Uridine in the cytosol. Rxnqt-4150 (EC 3.1.3.5), encoded by bih:BIP78_1623.
- Uridine + Phosphate <-> Uracil + Ribose 1-phosphate in the cytosol. Uridine:Phosphate Alpha-D-Ribosyltransferase (EC 2.4.2.2, 2.4.2.3), encoded by psyt:DSAG12_03462.
- Deoxyuridine + Phosphate <-> Uracil + deoxyribose-1-phosphate in the cytosol. deoxyuridine:orthophosphate 2-deoxy-D-ribosyltransferase (EC 2.4.2.1, 2.4.2.23, 2.4.2.3), encoded by psyt:DSAG12_03462.
- Uracil + PRPP -> PPi + H+ + UMP in the cytosol. UMP diphosphorylase (EC 2.4.2.9), encoded by gvg:HMPREF0421_20089.
- Uridine + dUTP <-> H+ + UMP + dUDP in the cytosol. dUTP:uridine 5'-phosphotransferase (EC 2.7.1.48), no gene assigned.
- Uridine + TTP <-> H+ + UMP + dTDP in the cytosol. dTTP:uridine 5'-phosphotransferase (EC 2.7.1.48), no gene assigned.
- ATP + H+ + dTMP <-> dTDP + ADP in the cytosol. Thymidylate Kinase (EC 2.7.4.12, 2.7.4.13, 2.7.4.9), encoded by gvg:HMPREF0421_20269.
- UDP + trdrd <-> dUDP + H2O + trdox in the cytosol. 2'-Deoxyuridine 5'-diphosphate:oxidized-thioredoxin (EC 1.17.4.1), encoded by gvh:HMPREF9231_0189 or mev:Metev_0772 or gvg:HMPREF0421_21333.
- ATP + H+ + dUMP <-> ADP + dUDP in the cytosol. ATP:dUMP phosphotransferase (EC 2.7.4.4, 2.7.4.9), encoded by gvg:HMPREF0421_20269.
- trdox + NADPH + H+ <-> trdrd + NADP in the cytosol. Thioredoxin Reductase (Nadph) (EC 1.6.4.5, 1.8.1.9), encoded by gvg:HMPREF0421_20118 or tsm:ASU32_13775 or tvo:TVG1183005 or cmr:Cycma_1744.
- CDP + trdrd <-> H2O + dCDP + trdox in the cytosol. 2'-Deoxycytidine diphosphate:oxidized-thioredoxin 2'-oxidoreductase (EC 1.17.4.1), encoded by gvh:HMPREF9231_0189 or mev:Metev_0772 or gvg:HMPREF0421_21333.
- dCMP + ATP + H+ <-> dCDP + ADP in the cytosol. Cytidylate Kinase (EC 2.7.4.14, 2.7.4.25), encoded by ske:Sked_19860.
- dCTP + H2O + H+ <-> dUTP + NH3 in the cytosol. Dctp Deaminase (EC 3.5.4.13), encoded by gvh:HMPREF9231_0072.
- H2O + dUTP -> PPi + 2 H+ + dUMP in the cytosol. Dutp Pyrophosphatase (EC 3.6.1.19, 3.6.1.23), encoded by cst:CLOST_0588 or gvh:HMPREF9231_1158 or gvg:HMPREF0421_20624.
- 5-10-Methylenetetrahydrofolate + dUMP -> dTMP + Dihydrofolate in the cytosol. 5,10-Methylenetetrahydrofolate:dUMP C-methyltransferase (EC 2.1.1.45), encoded by gvg:HMPREF0421_20547.
- H2O + dTMP -> Thymidine + Phosphate in the cytosol. 5'-nucleotidase (dTMP) (EC 3.1.3.35, 3.1.3.5), encoded by bih:BIP78_1623.
- H2O + dUMP -> Phosphate + Deoxyuridine in the cytosol. 5'-Nucleotidase (Dump) (EC 3.1.3.5), encoded by bih:BIP78_1623.
- UppppU + H2O -> UTP + H+ + UMP in the cytosol. P1,P4-Bis(5'-Uridyl)-Tetraphosphate Uridylohydrolase (EC 3.6.1.17), encoded by pas:Pars_2202.
- CTP + H2O + H+ <-> NH3 + UTP in the cytosol. CTP aminohydrolase (EC 3.5.4.13), encoded by gvh:HMPREF9231_0072.
- H2O + ATP + L-Glutamine + UTP -> ADP + Phosphate + L-Glutamate + CTP + 2 H+ in the cytosol. CTP synthase (EC 6.3.4.2), encoded by gvg:HMPREF0421_21084.
- ATP + NH3 + UTP -> ADP + Phosphate + CTP + 2 H+ in the cytosol. Utp:Ammonia Ligase (Adp-Forming) (EC 6.3.4.2), encoded by gvg:HMPREF0421_21084.
- PPi + H+ + Orotidylic acid <-> PRPP + Orotate in the cytosol. OPRT (EC 2.4.2.10), encoded by gvh:HMPREF9231_0811 or bla:BLA_0674.
- S-Dihydroorotate + Chinone <-> Orotate + Quinol in the cytosol. (S)-dihydroorotate:quinone oxidoreductase (EC 1.3.5.2), encoded by gvh:HMPREF9231_1161.
- NAD + S-Dihydroorotate <-> NADH + H+ + Orotate in the cytosol. (S)-Dihydroorotate:Nad+ Oxidoreductase (EC 1.3.1.14, 1.3.3.2), encoded by gvg:HMPREF0421_20752.
- ATP + CMP + H+ <-> CDP + ADP in the cytosol. Cytidylate Kinase (EC 2.7.4.14, 2.7.4.25), encoded by ske:Sked_19860.
- H2O + 2 ATP + L-Glutamine + H2CO3 -> Carbamoylphosphate + 2 ADP + Phosphate + L-Glutamate + 2 H+ in the cytosol. CARBPSYN-RXN (EC 6.3.5.5), encoded by gvg:HMPREF0421_20757 or haxi:HAALTHF_04080n or gvg:HMPREF0421_20758.
- L-Aspartate + Carbamoylphosphate -> Phosphate + H+ + N-Carbamoyl-L-aspartate in the cytosol. ASPCARBTRANS-RXN (EC 2.1.3.2), encoded by gvg:HMPREF0421_20748.
- N-Carbamoyl-L-aspartate + H+ <-> H2O + S-Dihydroorotate in the cytosol. Dihydroorotase (EC 3.5.2.3), encoded by gvg:HMPREF0421_20749.
- Pseudouridine + ATP <-> Pseudouridine 5'-phosphate + ADP + H+ in the cytosol. ATP:pseudouridine 5'-phosphotransferase (EC 2.7.1.83), encoded by gvg:HMPREF0421_21148.
- H2O + CMP <-> Cytosine + alpha-D-Ribose 5-phosphate in the cytosol. Cytidine-5'-Monophosphate Phosphoribohydrolase (EC 3.2.2.10), encoded by prag:EKN56_03970.
- H2O + dCMP -> Deoxycytidine + Phosphate in the cytosol. 5'-Nucleotidase (Dcmp) (EC 3.1.3.-, 3.1.3.5), encoded by bih:BIP78_1623.
- H2O + CMP -> Cytidine + Phosphate in the cytosol. Cytidine-5'-Monophosphate Phosphohydrolase (EC 3.1.3.5, 3.1.3.91), encoded by bih:BIP78_1623.

Genes: gvg:HMPREF0421_20547, gvg:HMPREF0421_20750, gvh:HMPREF9231_0805, gvh:HMPREF9231_0072, gvg:HMPREF0421_21084, gvg:HMPREF0421_20118, tsm:ASU32_13775, tvo:TVG1183005, cmr:Cycma_1744, pas:Pars_2202, gvh:HMPREF9231_1161, gvh:HMPREF9231_0811, bla:BLA_0674, cst:CLOST_0588, gvh:HMPREF9231_1158, gvg:HMPREF0421_20624, gvg:HMPREF0421_20752, ske:Sked_19860, gvg:HMPREF0421_20809, gvg:HMPREF0421_20757, haxi:HAALTHF_04080n, gvg:HMPREF0421_20758, gvg:HMPREF0421_20749, psyt:DSAG12_03462, gvg:HMPREF0421_20089, gvg:HMPREF0421_20748, gvh:HMPREF9231_0189, mev:Metev_0772, gvg:HMPREF0421_21333, gvg:HMPREF0421_20269, gvg:HMPREF0421_21148, prag:EKN56_03970, bih:BIP78_1623

Subsystem: Pyrimidine metabolism